Anaplerotic Reactions in Escherichia coli str. K-12 substr. MG1655
Subsystem of eciML1515-isozyme (HanhanXioyoge/ECOMAP), a genome-scale metabolic model of Escherichia coli str. K-12 substr. MG1655. It holds 5 reactions and 5 genes.
The model file names no subsystems; reactions are grouped by the subsystem or pathway that their identifiers have in BiGG, VMH, KEGG or MetaCyc, so a group may be only a fragment of its pathway.

1. Isocitrate lyase, EC 4.1.3.1
   Isocitrate + 0.0165007 prot_pool => Glyoxylate + Succinate  (cytosol)
   Genes: aceA [b4015]

2. Malic enzyme (NAD), EC 1.1.1.38, 1.1.1.39
   L-Malate + NAD+ + 0.306365 prot_pool => CO2 + NADH + Pyruvate  (cytosol)
   Genes: maeA [b1479]

3. Malic enzyme (NADP), EC 1.1.1.40
   L-Malate + NADP+ + 0.343748 prot_pool => CO2 + NADPH + Pyruvate  (cytosol)
   Genes: maeB [b2463]

4. Phosphoenolpyruvate carboxylase, EC 4.1.1.31
   CO2 + H2O + Phosphoenolpyruvate + 0.0509583 prot_pool => H+ + Oxaloacetate + Phosphate  (cytosol)
   Genes: ppc [b3956]

5. Phosphoenolpyruvate carboxykinase, EC 4.1.1.49
   ATP + Oxaloacetate + 24.7276 prot_pool => ADP + CO2 + Phosphoenolpyruvate  (cytosol)
   Genes: pck [b3403]